# Methane metabolism - Roseateles sp. L2-2
KEGG pathway rog00680
Organism: Roseateles sp. L2-2 (Prokaryotes > Bacteria > Betaproteobacteria > Roseateles)
The steps and any description are KEGG's general ones. This genome's genes are matched to them by orthology.
Only part of this genome's gene assignments is listed here.
Class: Metabolism > Energy metabolism

Serine biosynthesis, glycerate-3P => serine (module M00020, partly present)
Step 1: 3-Phospho-D-glycerate => 3-Phosphonooxypyruvate. Reaction R01513.
Step 2: 3-Phosphonooxypyruvate => O-Phospho-L-serine. O-Phospho-L-serine + 2-Oxoglutarate <=> 3-Phosphonooxypyruvate + L-Glutamate (R04173, EC 2.6.1.52). Catalysed by phosphoserine aminotransferase: serC (ACQZ13_11835).
Step 3: O-Phospho-L-serine => L-Serine. O-Phospho-L-serine + H2O <=> L-Serine + Orthophosphate (R00582, EC 3.1.3.3). Catalysed by phosphoserine phosphatase: serB (ACQZ13_21890).

Formaldehyde assimilation, xylulose monophosphate pathway (module M00344, partly present)
Step 1: Formaldehyde => Glycerone. Reaction R01440.
Step 2: Glycerone => Glycerone phosphate. Reaction R01011.
Step 3: Glycerone phosphate <=> D-Fructose 1,6-bisphosphate. D-Fructose 1,6-bisphosphate <=> Glycerone phosphate + D-Glyceraldehyde 3-phosphate (R01068, EC 4.1.2.13). Catalysed by fructose-bisphosphate aldolase, class II: fba (ACQZ13_03600).
Step 4: D-Fructose 1,6-bisphosphate => D-Fructose 6-phosphate. D-Fructose 1,6-bisphosphate + H2O <=> D-Fructose 6-phosphate + Orthophosphate (R00762, EC 3.1.3.11). Catalysed by fructose-1,6-bisphosphatase I: ACQZ13_23210.

Further reactions
* Glycine => L-Serine. 5,10-Methylenetetrahydrofolate + Glycine + H2O <=> Tetrahydrofolate + L-Serine (R00945, EC 2.1.2.1). Catalysed by glycine hydroxymethyltransferase: glyA (ACQZ13_13665).
* 2-Phospho-D-glycerate <=> Phosphoenolpyruvate. 2-Phospho-D-glycerate <=> Phosphoenolpyruvate + H2O (R00658, EC 4.2.1.11). Catalysed by enolase 1/2/3: eno (ACQZ13_19850).
* Phosphoenolpyruvate => Oxaloacetate. Orthophosphate + Oxaloacetate <=> H2O + Phosphoenolpyruvate + CO2 (R00345, EC 4.1.1.31). Catalysed by phosphoenolpyruvate carboxylase: ppc (ACQZ13_20930).
* L-Serine => 5,10-Methylenetetrahydromethanopterin. L-Serine + 5,6,7,8-Tetrahydromethanopterin <=> 5,10-Methylenetetrahydromethanopterin + Glycine + H2O (R09099, EC 2.1.2.1). Catalysed by glycine hydroxymethyltransferase: glyA.
* 2-Phospho-D-glycerate <=> 3-Phospho-D-glycerate (R01518, EC 5.4.2.11). Catalysed by 2,3-bisphosphoglycerate-dependent phosphoglycerate mutase: gpmA (ACQZ13_25310).
* Formate => CO2. Formate + NAD+ <=> H+ + CO2 + NADH (R00519, EC 1.17.1.9). Catalysed by formate dehydrogenase major subunit: fdnG (ACQZ13_22150); formate dehydrogenase iron-sulfur subunit: fdxH (ACQZ13_22145).
* S-Formylglutathione => Formate. S-Formylglutathione + H2O <=> Formate + Glutathione (R00527, EC 3.1.2.12). Catalysed by S-formylglutathione hydrolase: fghA (ACQZ13_02410).
